One subsystem of BiGGr 562_30350, a genome-scale metabolic model of Escherichia coli (genome 562.30350): 10 reactions and 9 genes.
The model file names no subsystems; reactions are grouped by the subsystem or pathway that their identifiers have in BiGG, VMH, KEGG or MetaCyc, so a group may be only a fragment of its pathway.

1. phosphoribosylpyrophosphate synthetase, EC 2.7.6.1
   ATP(4-) + D-ribofuranose 5-phosphate(2-) <=> adenosine 5'-monophosphate(2-) + hydron + 5-O-phosphonato-alpha-D-ribofuranosyl diphosphate(5-)  (cytosol)
   Genes: FIEJCOKB_02641
   Rhea 15609

2. ATP phosphoribosyltransferase, EC 2.4.2.17
   ATP(4-) + 5-O-phosphonato-alpha-D-ribofuranosyl diphosphate(5-) => diphosphate(3-) + 1-(5-phospho-beta-D-ribosyl)-ATP(6-)  (cytosol)
   Genes: FIEJCOKB_01767
   Rhea 18473

3. phosphoribosyl-ATP pyrophosphatase, EC 3.6.1.31
   H2O + 1-(5-phospho-beta-D-ribosyl)-ATP(6-) => hydron + diphosphate(3-) + 1-(5-phosphonato-beta-D-ribosyl)-5'-AMP(4-)  (cytosol)
   Genes: FIEJCOKB_01760
   Rhea 22828

4. phosphoribosyl-AMP cyclohydrolase, EC 3.5.4.19
   H2O + 1-(5-phosphonato-beta-D-ribosyl)-5'-AMP(4-) => 1-(5-phospho-beta-D-ribosyl)-5-[(5-phospho-beta-D-ribosylamino)methylideneamino]imidazole-4-carboxamide(4-)  (cytosol)
   Genes: FIEJCOKB_01760
   Rhea 20049

5. 1-(5-phosphoribosyl)-5-[(5-phosphoribosylamino)methylideneamino)imidazole-4-carboxamide isomerase, EC 5.3.1.16
   1-(5-phospho-beta-D-ribosyl)-5-[(5-phospho-beta-D-ribosylamino)methylideneamino]imidazole-4-carboxamide(4-) <=> 5-[(5-phospho-1-deoxy-D-ribulos-1-ylimino)methylamino]-1-(5-phospho-beta-D-ribosyl)imidazole-4-carboxamide(4-)  (cytosol)
   Genes: FIEJCOKB_01762
   Rhea 15469

6. Imidazole-glycerol-3-phosphate synthase, EC 2.4.2.-, 4.1.3.-, 4.3.2.
   L-glutamine + 5-[(5-phospho-1-deoxy-D-ribulos-1-ylimino)methylamino]-1-(5-phospho-beta-D-ribosyl)imidazole-4-carboxamide(4-) => 5-amino-1-(5-phospho-D-ribosyl)imidazole-4-carboxamide(2-) + D-erythro-1-(imidazol-4-yl)glycerol 3-phosphate(2-) + L-glutamate(1-) + hydron  (cytosol)
   Genes: FIEJCOKB_01763 and FIEJCOKB_01761
   Rhea 24793

7. imidazoleglycerol-phosphate dehydratase, EC 4.2.1.19
   D-erythro-1-(imidazol-4-yl)glycerol 3-phosphate(2-) => H2O + 3-(imidazol-4-yl)-2-oxopropyl phosphate(2-)  (cytosol)
   Genes: FIEJCOKB_01764
   Rhea 11040

8. histidinol-phosphate transaminase, EC 2.6.1.9
   L-glutamate(1-) + 3-(imidazol-4-yl)-2-oxopropyl phosphate(2-) => 2-oxoglutarate(2-) + L-histidinol phosphate(1-)  (cytosol)
   Genes: FIEJCOKB_01765
   Rhea 23744

9. histidinol-phosphatase
   H2O + L-histidinol phosphate(1-) => L-histidinol(1+) + phosphate  (cytosol)
   Genes: FIEJCOKB_01764
   Rhea 14465

10. histidinol dehydrogenase, EC 1.1.1.23
   H2O + L-histidinol(1+) + 2 NAD(1-) => 3 hydron + L-histidine zwitterion + 2 NADH(2-)  (cytosol)
   Genes: FIEJCOKB_01766
   Rhea 20641

Genes: FIEJCOKB_01767, FIEJCOKB_01766, FIEJCOKB_01764, FIEJCOKB_02641, FIEJCOKB_01760, FIEJCOKB_01762, FIEJCOKB_01765, FIEJCOKB_01763, FIEJCOKB_01761

Subsystem: Histidine Metabolism